One subsystem of tarmodelcandida (hongzhonglu/AlphaGEM), a genome-scale metabolic model of an organism or community that the file does not name: 40 reactions.

1. phosphatidate (1-16:0, 2-16:1) transport, ER membrane-vacuolar membrane
   phosphatidate (1-16:0, 2-16:1) [erm] ⇌ phosphatidate (1-16:0, 2-16:1) [vm]

2. phosphatidate (1-16:1, 2-16:1) transport, ER membrane-vacuolar membrane
   phosphatidate (1-16:1, 2-16:1) [erm] ⇌ phosphatidate (1-16:1, 2-16:1) [vm]

3. phosphatidate (1-18:0, 2-16:1) transport, ER membrane-vacuolar membrane
   phosphatidate (1-18:0, 2-16:1) [erm] ⇌ phosphatidate (1-18:0, 2-16:1) [vm]

4. phosphatidate (1-18:1, 2-16:1) transport, ER membrane-vacuolar membrane
   phosphatidate (1-18:1, 2-16:1) [erm] ⇌ phosphatidate (1-18:1, 2-16:1) [vm]

5. phosphatidate (1-16:0, 2-18:1) transport, ER membrane-vacuolar membrane
   phosphatidate (1-16:0, 2-18:1) [erm] ⇌ phosphatidate (1-16:0, 2-18:1) [vm]

6. phosphatidate (1-16:1, 2-18:1) transport, ER membrane-vacuolar membrane
   phosphatidate (1-16:1, 2-18:1) [erm] ⇌ phosphatidate (1-16:1, 2-18:1) [vm]

7. phosphatidate (1-18:0, 2-18:1) transport, ER membrane-vacuolar membrane
   phosphatidate (1-18:0, 2-18:1) [erm] ⇌ phosphatidate (1-18:0, 2-18:1) [vm]

8. phosphatidate (1-18:1, 2-18:1) transport, ER membrane-vacuolar membrane
   phosphatidate (1-18:1, 2-18:1) [erm] ⇌ phosphatidate (1-18:1, 2-18:1) [vm]

9. 1-phosphatidyl-1D-myo-inositol (1-16:0, 2-16:1) transport, ER membrane-vacuolar membrane
   1-phosphatidyl-1D-myo-inositol (1-16:0, 2-16:1) [erm] ⇌ 1-phosphatidyl-1D-myo-inositol (1-16:0, 2-16:1) [vm]

10. 1-phosphatidyl-1D-myo-inositol (1-16:1, 2-16:1) transport, ER membrane-vacuolar membrane
   1-phosphatidyl-1D-myo-inositol (1-16:1, 2-16:1) [erm] ⇌ 1-phosphatidyl-1D-myo-inositol (1-16:1, 2-16:1) [vm]

11. 1-phosphatidyl-1D-myo-inositol (1-18:0, 2-16:1) transport, ER membrane-vacuolar membrane
   1-phosphatidyl-1D-myo-inositol (1-18:0, 2-16:1) [erm] ⇌ 1-phosphatidyl-1D-myo-inositol (1-18:0, 2-16:1) [vm]

12. 1-phosphatidyl-1D-myo-inositol (1-18:1, 2-16:1) transport, ER membrane-vacuolar membrane
   1-phosphatidyl-1D-myo-inositol (1-18:1, 2-16:1) [erm] ⇌ 1-phosphatidyl-1D-myo-inositol (1-18:1, 2-16:1) [vm]

13. 1-phosphatidyl-1D-myo-inositol (1-16:0, 2-18:1) transport, ER membrane-vacuolar membrane
   1-phosphatidyl-1D-myo-inositol (1-16:0, 2-18:1) [erm] ⇌ 1-phosphatidyl-1D-myo-inositol (1-16:0, 2-18:1) [vm]

14. 1-phosphatidyl-1D-myo-inositol (1-16:1, 2-18:1) transport, ER membrane-vacuolar membrane
   1-phosphatidyl-1D-myo-inositol (1-16:1, 2-18:1) [erm] ⇌ 1-phosphatidyl-1D-myo-inositol (1-16:1, 2-18:1) [vm]

15. 1-phosphatidyl-1D-myo-inositol (1-18:0, 2-18:1) transport, ER membrane-vacuolar membrane
   1-phosphatidyl-1D-myo-inositol (1-18:0, 2-18:1) [erm] ⇌ 1-phosphatidyl-1D-myo-inositol (1-18:0, 2-18:1) [vm]

16. 1-phosphatidyl-1D-myo-inositol (1-18:1, 2-18:1) transport, ER membrane-vacuolar membrane
   1-phosphatidyl-1D-myo-inositol (1-18:1, 2-18:1) [erm] ⇌ 1-phosphatidyl-1D-myo-inositol (1-18:1, 2-18:1) [vm]

17. phosphatidyl-L-serine (1-16:0, 2-16:1) transport, ER membrane-vacuolar membrane
   phosphatidyl-L-serine (1-16:0, 2-16:1) [erm] ⇌ phosphatidyl-L-serine (1-16:0, 2-16:1) [vm]

18. phosphatidyl-L-serine (1-16:1, 2-16:1) transport, ER membrane-vacuolar membrane
   phosphatidyl-L-serine (1-16:1, 2-16:1) [erm] ⇌ phosphatidyl-L-serine (1-16:1, 2-16:1) [vm]

19. phosphatidyl-L-serine (1-18:0, 2-16:1) transport, ER membrane-vacuolar membrane
   phosphatidyl-L-serine (1-18:0, 2-16:1) [erm] ⇌ phosphatidyl-L-serine (1-18:0, 2-16:1) [vm]

20. phosphatidyl-L-serine (1-18:1, 2-16:1) transport, ER membrane-vacuolar membrane
   phosphatidyl-L-serine (1-18:1, 2-16:1) [erm] ⇌ phosphatidyl-L-serine (1-18:1, 2-16:1) [vm]

21. phosphatidyl-L-serine (1-16:0, 2-18:1) transport, ER membrane-vacuolar membrane
   phosphatidyl-L-serine (1-16:0, 2-18:1) [erm] ⇌ phosphatidyl-L-serine (1-16:0, 2-18:1) [vm]

22. phosphatidyl-L-serine (1-16:1, 2-18:1) transport, ER membrane-vacuolar membrane
   phosphatidyl-L-serine (1-16:1, 2-18:1) [erm] ⇌ phosphatidyl-L-serine (1-16:1, 2-18:1) [vm]

23. phosphatidyl-L-serine (1-18:0, 2-18:1) transport, ER membrane-vacuolar membrane
   phosphatidyl-L-serine (1-18:0, 2-18:1) [erm] ⇌ phosphatidyl-L-serine (1-18:0, 2-18:1) [vm]

24. phosphatidyl-L-serine (1-18:1, 2-18:1) transport, ER membrane-vacuolar membrane
   phosphatidyl-L-serine (1-18:1, 2-18:1) [erm] ⇌ phosphatidyl-L-serine (1-18:1, 2-18:1) [vm]

25. phosphatidylethanolamine (1-16:0, 2-16:1) transport, vacuolar membrane-ER membrane
   phosphatidylethanolamine (1-16:0, 2-16:1) [vm] ⇌ phosphatidylethanolamine (1-16:0, 2-16:1) [erm]

26. phosphatidylethanolamine (1-16:1, 2-16:1) transport, vacuolar membrane-ER membrane
   phosphatidylethanolamine (1-16:1, 2-16:1) [vm] ⇌ phosphatidylethanolamine (1-16:1, 2-16:1) [erm]

27. phosphatidylethanolamine (1-18:0, 2-16:1) transport, vacuolar membrane-ER membrane
   phosphatidylethanolamine (1-18:0, 2-16:1) [vm] ⇌ phosphatidylethanolamine (1-18:0, 2-16:1) [erm]

28. phosphatidylethanolamine (1-18:1, 2-16:1) transport, vacuolar membrane-ER membrane
   phosphatidylethanolamine (1-18:1, 2-16:1) [vm] ⇌ phosphatidylethanolamine (1-18:1, 2-16:1) [erm]

29. phosphatidylethanolamine (1-16:0, 2-18:1) transport, vacuolar membrane-ER membrane
   phosphatidylethanolamine (1-16:0, 2-18:1) [vm] ⇌ phosphatidylethanolamine (1-16:0, 2-18:1) [erm]

30. phosphatidylethanolamine (1-16:1, 2-18:1) transport, vacuolar membrane-ER membrane
   phosphatidylethanolamine (1-16:1, 2-18:1) [vm] ⇌ phosphatidylethanolamine (1-16:1, 2-18:1) [erm]

31. phosphatidylethanolamine (1-18:0, 2-18:1) transport, vacuolar membrane-ER membrane
   phosphatidylethanolamine (1-18:0, 2-18:1) [vm] ⇌ phosphatidylethanolamine (1-18:0, 2-18:1) [erm]

32. phosphatidylethanolamine (1-18:1, 2-18:1) transport, vacuolar membrane-ER membrane
   phosphatidylethanolamine (1-18:1, 2-18:1) [vm] ⇌ phosphatidylethanolamine (1-18:1, 2-18:1) [erm]

33. 1-phosphatidyl-1D-myo-inositol 3-phosphate (1-16:0, 2-16:1) transport, vacuolar membrane-ER membrane
   1-phosphatidyl-1D-myo-inositol 3-phosphate (1-16:0, 2-16:1) [vm] ⇌ 1-phosphatidyl-1D-myo-inositol 3-phosphate (1-16:0, 2-16:1) [erm]

34. 1-phosphatidyl-1D-myo-inositol 3-phosphate (1-16:1, 2-16:1) transport, vacuolar membrane-ER membrane
   1-phosphatidyl-1D-myo-inositol 3-phosphate (1-16:1, 2-16:1) [vm] ⇌ 1-phosphatidyl-1D-myo-inositol 3-phosphate (1-16:1, 2-16:1) [erm]

35. 1-phosphatidyl-1D-myo-inositol 3-phosphate (1-18:0, 2-16:1) transport, vacuolar membrane-ER membrane
   1-phosphatidyl-1D-myo-inositol 3-phosphate (1-18:0, 2-16:1) [vm] ⇌ 1-phosphatidyl-1D-myo-inositol 3-phosphate (1-18:0, 2-16:1) [erm]

36. 1-phosphatidyl-1D-myo-inositol 3-phosphate (1-18:1, 2-16:1) transport, vacuolar membrane-ER membrane
   1-phosphatidyl-1D-myo-inositol 3-phosphate (1-18:1, 2-16:1) [vm] ⇌ 1-phosphatidyl-1D-myo-inositol 3-phosphate (1-18:1, 2-16:1) [erm]

37. 1-phosphatidyl-1D-myo-inositol 3-phosphate (1-16:0, 2-18:1) transport, vacuolar membrane-ER membrane
   1-phosphatidyl-1D-myo-inositol 3-phosphate (1-16:0, 2-18:1) [vm] ⇌ 1-phosphatidyl-1D-myo-inositol 3-phosphate (1-16:0, 2-18:1) [erm]

38. 1-phosphatidyl-1D-myo-inositol 3-phosphate (1-16:1, 2-18:1) transport, vacuolar membrane-ER membrane
   1-phosphatidyl-1D-myo-inositol 3-phosphate (1-16:1, 2-18:1) [vm] ⇌ 1-phosphatidyl-1D-myo-inositol 3-phosphate (1-16:1, 2-18:1) [erm]

39. 1-phosphatidyl-1D-myo-inositol 3-phosphate (1-18:0, 2-18:1) transport, vacuolar membrane-ER membrane
   1-phosphatidyl-1D-myo-inositol 3-phosphate (1-18:0, 2-18:1) [vm] ⇌ 1-phosphatidyl-1D-myo-inositol 3-phosphate (1-18:0, 2-18:1) [erm]

40. 1-phosphatidyl-1D-myo-inositol 3-phosphate (1-18:1, 2-18:1) transport, vacuolar membrane-ER membrane
   1-phosphatidyl-1D-myo-inositol 3-phosphate (1-18:1, 2-18:1) [vm] ⇌ 1-phosphatidyl-1D-myo-inositol 3-phosphate (1-18:1, 2-18:1) [erm]

Subsystem: Transport [erm, vm]